1163742.3 (emmamglass/PATHGENN): Pentose phosphate pathway
Organism: Helicobacter pylori PeCan18
14 reactions and 14 genes.
The model file names no subsystems; reactions are grouped by the subsystem or pathway that their identifiers have in BiGG, VMH, KEGG or MetaCyc, so a group may be only a fragment of its pathway.
The model names genes by KEGG entries, such as stur:STURON_00823. These are probably homologs, not this organism's own genes.

1. Phosphoglucomutase (rxn34262_c), EC 5.4.2.2, 5.4.2.7
   Ribose 1-phosphate ⇌ alpha-D-Ribose 5-phosphate  (cytosol)
   Genes: stur:STURON_00823 or hca:HPPC18_06365 or hca:HPPC18_05865

2. Transketolase (rxn34273_c), EC 2.2.1.1
   D-Xylulose5-phosphate + alpha-D-Ribose 5-phosphate ⇌ Glyceraldehyde3-phosphate + Sedoheptulose7-phosphate  (cytosol)
   Genes: hca:HPPC18_01790

3. D-Fructose 6-phosphate:D-glyceraldehyde-3-phosphate glycolaldehyde transferase (rxn27536_c), EC 2.2.1.1
   D-Xylulose5-phosphate + D-Erythrose4-phosphate ⇌ 6-O-phosphonato-beta-D-fructofuranose + Glyceraldehyde3-phosphate  (cytosol)
   Genes: hca:HPPC18_01790

4. 2-Deoxy-D-Ribose-5-Phosphate Acetaldehyde-Lyase (D-Glyceraldehyde-3-Phosphate-Forming) (rxn00784_c), EC 4.1.2.4
   deoxyribose-5-phosphate ⇌ Acetaldehyde + Glyceraldehyde3-phosphate  (cytosol)
   Genes: tid:Thein_0176

5. Transaldolase (rxn33318_c), EC 2.2.1.2
   Glyceraldehyde3-phosphate + Sedoheptulose7-phosphate ⇌ D-fructose-6-phosphate + D-Erythrose4-phosphate  (cytosol)
   Genes: hca:HPPC18_07120

6. 2-Dehydro-3-Deoxy-D-Gluconate-6-Phosphate D-Glyceraldehyde-3-Phosphate-Lyase (rxn03884_c), EC 4.1.2.-, 4.1.2.14
   2-Keto-3-deoxy-6-phosphogluconate ⇌ Pyruvate + Glyceraldehyde3-phosphate  (cytosol)
   Genes: hca:HPPC18_05445

7. 5-phosphoribose isomerase (rxn38284_c), EC 5.3.1.6
   ribose-5-phosphate ⇌ D-Ribulose5-phosphate  (cytosol)
   Genes: hca:HPPC18_02755

8. Erythrose-4-Phosphate Epimerase (rxn28146_c), EC 5.1.3.1
   D-Ribulose5-phosphate ⇌ D-Xylulose5-phosphate  (cytosol)
   Genes: hca:HPPC18_06845

9. Phosphogluconate Dehydrogenase (Decarboxylating) (rxn38009_c), EC 1.1.1.351, 1.1.1.44
   NADP + 6-Phospho-D-gluconate ⇌ NADPH + CO2 + D-Ribulose5-phosphate  (cytosol)
   Genes: snu:SPNA45_01674

10. 5-phosphoribose pyrophosphorylase (rxn38273_c), EC 2.7.6.1
   ATP + ribose-5-phosphate ⇌ AMP + H+ + PRPP  (cytosol)
   Genes: hpi:hp908_0754

11. 2-Deoxy-D-ribose 1-phosphate 1,5-phosphomutase (rxn01986_c), EC 5.4.2.7
   deoxyribose-1-phosphate ⇌ deoxyribose-5-phosphate  (cytosol)
   Genes: hca:HPPC18_05865

12. 6-phosphoglucose dehydrogenase (rxn38115_c), EC 1.1.1.49
   NADP + beta-D-Glucose 6-phosphate ⇌ NADPH + H+ + 6-phospho-D-glucono-1-5-lactone  (cytosol)
   Genes: hca:HPPC18_05455

13. 6-Phosphogluconolactonase (rxn19018_c), EC 3.1.1.31
   6-phospho-D-glucono-1-5-lactone + H2O ⇌ H+ + 6-Phospho-D-gluconate  (cytosol)
   Genes: hca:HPPC18_05460

14. 6-Phospho-D-gluconate hydro-lyase(2-dehydro-3-deoxy-6-phospho-D-gluconate-forming) (rxn15296_c), EC 4.2.1.12
   6-Phospho-D-gluconate → 2-Dehydro-3-deoxy-D-galactonate 6-phosphate + H2O  (cytosol)
   Genes: hca:HPPC18_05450